Transport in an organism or community that the file does not name
Subsystem of SRR9222082.asm1 (Gibbons-Lab/2021_microbiome_course_data), a genome-scale metabolic model of an organism or community that the file does not name. It holds 161 reactions and 125 genes.
The model file names no subsystems; reactions are grouped by the subsystem or pathway that their identifiers have in BiGG, VMH, KEGG or MetaCyc, so a group may be only a fragment of its pathway.

1. 2 Phosphoglycolate transport inout via proton symport (2PGLYCt6)
   2-Phosphoglycolate [extracellular space] + H+ [extracellular space] <=> 2-Phosphoglycolate [cytosol] + H+ [cytosol]

2. MNXR68734 (4HBAt)
   4-Hydroxy-benzyl alcohol [extracellular space] <=> 4-Hydroxy-benzyl alcohol [cytosol]

3. Trans-4-Hydroxy-L-proline transport (transport mechanism unknown - evidence from biolog data) (4HPRO_LT_Et)
   Trans 4 Hydroxy L proline [extracellular space] <=> Trans 4 Hydroxy L proline [cytosol]

4. N-Acetyl-D-glucosamine transport via PEP:Pyr PTS (ACGApts)
   N-Acetyl-D-glucosamine [extracellular space] + Phosphoenolpyruvate [cytosol] => N-Acetyl-D-glucosamine 6-phosphate [cytosol] + Pyruvate [cytosol]
   Genes: k141_20_54

5. Dipeptide transport via ABC system ala-gln (ALAGLNtr)
   Ala-Gln [extracellular space] + ATP [cytosol] + H2O [cytosol] => ADP [cytosol] + Ala-Gln [cytosol] + H+ [cytosol] + Phosphate [cytosol]

6. Dipeptide transport via ABC system ala-gly (ALAGLYtr)
   L-alanylglycine [extracellular space] + ATP [cytosol] + H2O [cytosol] => ADP [cytosol] + L-alanylglycine [cytosol] + H+ [cytosol] + Phosphate [cytosol]

7. Dipeptide transport via ABC system ala-his (ALAHIStr)
   Ala-His [extracellular space] + ATP [cytosol] + H2O [cytosol] => ADP [cytosol] + Ala-His [cytosol] + H+ [cytosol] + Phosphate [cytosol]

8. Dipeptide transport via ABC system ala-leu (ALALEUt)
   Ala-Leu [extracellular space] + ATP [cytosol] + H2O [cytosol] => ADP [cytosol] + Ala-Leu [cytosol] + H+ [cytosol] + Phosphate [cytosol]

9. Dipeptide transport via ABC system ala-thr (ALATHRtr)
   Ala-L-Thr-L [extracellular space] + ATP [cytosol] + H2O [cytosol] => ADP [cytosol] + Ala-L-Thr-L [cytosol] + H+ [cytosol] + Phosphate [cytosol]

10. L-alanine transport via ABC system (ALAabc)
   L-Alanine [extracellular space] + ATP [cytosol] + H2O [cytosol] => ADP [cytosol] + L-Alanine [cytosol] + H+ [cytosol] + Phosphate [cytosol]
   Genes: k141_14_26 or k141_14_27 or k141_34_209 or k141_34_27 or (k141_3_10 and k141_3_11 and k141_3_7 and k141_3_9 and k141_47_138)

11. D-Allose transport (transport mechanism unknown - evidence from biolog data) (ALL_D_Et)
   D-Allose [extracellular space] <=> D-Allose [cytosol]

12. ARBT6Pt
   Arbutin 6-phosphate [extracellular space] <=> Arbutin 6-phosphate [cytosol]

13. Arbutin transport via PEPPyr PTS (ARBTpts)
   Arbutin [extracellular space] + Phosphoenolpyruvate [cytosol] => Arbutin 6-phosphate [cytosol] + Pyruvate [cytosol]
   Genes: k141_20_54

14. L-arabinose transport via proton symport (ARBt2r)
   L-Arabinose [extracellular space] + H+ [extracellular space] => L-Arabinose [cytosol] + H+ [cytosol]
   Genes: k141_17_55

15. Arginineornithine antiporter (ARGORNt3)
   L-Arginine [extracellular space] + L Ornithine [cytosol] <=> L-Arginine [cytosol] + L Ornithine [extracellular space]
   Genes: k141_34_307

16. L-aspartate transport via ABC system (ASPabc), EC 3.6.3.21
   L-Aspartate [extracellular space] + ATP [cytosol] + H2O [cytosol] => ADP [cytosol] + L-Aspartate [cytosol] + H+ [cytosol] + Phosphate [cytosol]
   Genes: k141_14_26 or k141_14_27 or k141_34_209 or k141_34_27 or (k141_14_26 and k141_14_27)

17. L aspartate reversible transport via proton symport (ASPt2r)
   L-Aspartate [extracellular space] + H+ [extracellular space] => L-Aspartate [cytosol] + H+ [cytosol]
   Genes: k141_34_173 or k141_34_264

18. Biotin ABC transporter (BTNt)
   ATP [cytosol] + Biotin [extracellular space] + H2O [cytosol] => ADP [cytosol] + Biotin [cytosol] + H+ [cytosol] + Phosphate [cytosol]
   Genes: k141_45_33 and k141_45_34 and k141_45_35

19. Calcium efflux  via ABC system (CA2abc1), EC 3.6.3.8
   ATP [cytosol] + Calcium [cytosol] + H2O [cytosol] => ADP [cytosol] + Calcium [extracellular space] + H+ [cytosol] + Phosphate [cytosol]
   Genes: k141_28_7

20. Cadmium transport out via ABC system (CD2abc1), EC 3.6.3.3, 3.6.3.46
   ATP [cytosol] + Cadmium [cytosol] + H2O [cytosol] => ADP [cytosol] + Cadmium [extracellular space] + H+ [cytosol] + Phosphate [cytosol]
   Genes: k141_12_98 or k141_45_43

21. Cellobiose transport (transport mechanism unknown - evidence from biolog data) (CELLB_Et)
   Cellobiose [extracellular space] <=> Cellobiose [cytosol]

22. Cellobiose transport via ATP transporter (CELLBabc)
   ATP [cytosol] + Cellobiose [extracellular space] + H2O [cytosol] => ADP [cytosol] + Cellobiose [cytosol] + H+ [cytosol] + Phosphate [cytosol]
   Genes: k141_34_122 or (k141_34_122 and k141_3_32)

23. Cresol transport via diffusion (CRESOLtex)
   4-Cresol [cytosol] => 4-Cresol [extracellular space]

24. L-carnitine transport via ABC system (CRNabc)
   ATP [cytosol] + L-Carnitine [extracellular space] + H2O [cytosol] => ADP [cytosol] + L-Carnitine [cytosol] + H+ [cytosol] + Phosphate [cytosol]
   Genes: k141_20_100 and k141_20_101

25. Crotonobetaine transport in via ABC system (CTBTabc)
   ATP [cytosol] + Crotonobetaine [extracellular space] + H2O [cytosol] => ADP [cytosol] + Crotonobetaine [cytosol] + H+ [cytosol] + Phosphate [cytosol]
   Genes: k141_20_100 or (k141_20_100 and k141_20_101)

26. L-cysteine transport via ABC system (CYSabc), EC 3.6.3.21
   ATP [cytosol] + L-Cysteine [extracellular space] + H2O [cytosol] => ADP [cytosol] + L-Cysteine [cytosol] + H+ [cytosol] + Phosphate [cytosol]
   Genes: k141_14_26 or k141_14_27 or k141_34_209 or k141_34_27 or (k141_14_24 and k141_14_26 and k141_3_7)

27. Major Facilitator(MFS) TCDB:2.A.1.14.6 (Clt)
   Chloride [extracellular space] <=> Chloride [cytosol]
   Genes: k141_47_41

28. D-alanine transport via proton symport (DALAt2r)
   D-Alanine [extracellular space] + H+ [extracellular space] => D-Alanine [cytosol] + H+ [cytosol]
   Genes: k141_41_17 or k141_47_35

29. Dodecanoate transport via proton symport (DDCAt2pp)
   Dodecanoate (n-C12:0) [periplasm] + H+ [periplasm] => Dodecanoate (n-C12:0) [cytosol] + H+ [cytosol]

30. Dipeptide transport via ABC system  ala asp (DIPEPabc1)
   Ala L asp L [extracellular space] + ATP [cytosol] + H2O [cytosol] => ADP [cytosol] + Ala L asp L [cytosol] + H+ [cytosol] + Phosphate [cytosol]
   Genes: k141_12_93 and k141_34_122

31. Dipeptide transport via ABC system  gly glu (DIPEPabc10)
   ATP [cytosol] + Gly glu L [extracellular space] + H2O [cytosol] => ADP [cytosol] + Gly glu L [cytosol] + H+ [cytosol] + Phosphate [cytosol]
   Genes: k141_12_93 and k141_34_122

32. Dipeptide transport via ABC system  met ala (DIPEPabc12)
   ATP [cytosol] + H2O [cytosol] + Met L ala L C8H16N2O3S [extracellular space] => ADP [cytosol] + H+ [cytosol] + Met L ala L C8H16N2O3S [cytosol] + Phosphate [cytosol]
   Genes: k141_12_93 and k141_34_122

33. Dipeptide transport via ABC system  gly asp (DIPEPabc13)
   ATP [cytosol] + Gly asp L [extracellular space] + H2O [cytosol] => ADP [cytosol] + Gly asp L [cytosol] + H+ [cytosol] + Phosphate [cytosol]
   Genes: k141_12_93 and k141_34_122

34. Dipeptide transport via ABC system  gly pro L (DIPEPabc14)
   ATP [cytosol] + Gly pro L C7H12N2O3 [extracellular space] + H2O [cytosol] => ADP [cytosol] + Gly pro L C7H12N2O3 [cytosol] + H+ [cytosol] + Phosphate [cytosol]
   Genes: k141_12_93 and k141_34_122

35. Dipeptide transport via ABC system  cgly (DIPEPabc15)
   ATP [cytosol] + Cys Gly [extracellular space] + H2O [cytosol] => ADP [cytosol] + Cys Gly [cytosol] + H+ [cytosol] + Phosphate [cytosol]
   Genes: k141_12_93 and k141_34_122

36. Dipeptide transport via ABC system  ala glu (DIPEPabc3)
   Ala L glu L [extracellular space] + ATP [cytosol] + H2O [cytosol] => ADP [cytosol] + Ala L glu L [cytosol] + H+ [cytosol] + Phosphate [cytosol]
   Genes: k141_12_93 and k141_34_122

37. Dipeptide transport via ABC system  gly asn (DIPEPabc8)
   ATP [cytosol] + Gly asn L [extracellular space] + H2O [cytosol] => ADP [cytosol] + Gly asn L [cytosol] + H+ [cytosol] + Phosphate [cytosol]
   Genes: k141_12_93 and k141_34_122

38. 5-Deoxy-D-ribose transport by diffusion (DRIBtex_1)
   5'-deoxyribose [cytosol] => 5'-deoxyribose [extracellular space]

39. D-serine transport via proton symport (DSERt2)
   H+ [extracellular space] + D-Serine [extracellular space] => H+ [cytosol] + D-Serine [cytosol]
   Genes: k141_41_17

40. Iron (II) transport via ABC system (FE2abc)
   ATP [cytosol] + Fe2+ [extracellular space] + H2O [cytosol] => ADP [cytosol] + Fe2+ [cytosol] + H+ [cytosol] + Phosphate [cytosol]
   Genes: k141_12_100 or k141_33_13 or k141_8_22 or (k141_12_99 and k141_8_22) or (k141_17_98 and k141_20_7) or (k141_33_12 and k141_33_13)

41. Iron (III) transport via ABC system (FE3abc), EC 3.6.3.30
   ATP [cytosol] + Iron (Fe3+) [extracellular space] + H2O [cytosol] => ADP [cytosol] + Iron (Fe3+) [cytosol] + H+ [cytosol] + Phosphate [cytosol]
   Genes: k141_14_16 or k141_20_11 or k141_20_6 or k141_33_18 or k141_33_45 or (k141_20_11 and k141_20_6) or (k141_20_11 and k141_33_18) or (k141_20_11 and k141_33_45) or (k141_20_6 and k141_33_11) or (k141_20_6 and k141_33_12) or (k141_20_6 and k141_33_18) or (k141_33_18 and k141_33_45) or (k141_20_11 and k141_20_6 and k141_33_18) or (k141_20_11 and k141_33_18 and k141_33_45)

42. Iron  III  dicitrate transport via ABC system (FEDCabc)
   ATP [cytosol] + 2 Citrate [extracellular space] + Iron (Fe3+) [extracellular space] + H2O [cytosol] => ADP [cytosol] + 2 Citrate [cytosol] + Iron (Fe3+) [cytosol] + H+ [cytosol] + Phosphate [cytosol]
   Genes: k141_20_11 or k141_20_7 or k141_33_35 or k141_33_44 or (k141_20_11 and k141_20_6) or (k141_20_11 and k141_33_12) or (k141_20_11 and k141_20_6 and k141_33_12)

43. D-fructose transport via PEP:Pyr PTS (FRUpts)
   D-Fructose [extracellular space] + Phosphoenolpyruvate [cytosol] => D-Fructose 1-phosphate [cytosol] + Pyruvate [cytosol]
   Genes: k141_20_54

44. Fumarate reversible transport via symport (FUMt2r)
   Fumarate [extracellular space] + H+ [extracellular space] => Fumarate [cytosol] + H+ [cytosol]
   Genes: k141_34_173

45. Galactitol transport via PEP:Pyr PTS (GALTpts)
   Galactitol [extracellular space] + Phosphoenolpyruvate [cytosol] => Galactitol 1-phosphate [cytosol] + Pyruvate [cytosol]
   Genes: k141_20_54

46. D-galactose transport via ABC system (GALabc), EC 3.6.3.17
   ATP [cytosol] + D-Galactose [extracellular space] + H2O [cytosol] => ADP [cytosol] + D-Galactose [cytosol] + H+ [cytosol] + Phosphate [cytosol]
   Genes: k141_45_152

47. D galactose transport in via proton symport (GALt2)
   D-Galactose [extracellular space] + H+ [extracellular space] => D-Galactose [cytosol] + H+ [cytosol]
   Genes: k141_17_55

48. D-glucosamine transport via PEP:Pyr PTS (GAMpts)
   D-Glucosamine [extracellular space] + Phosphoenolpyruvate [cytosol] => D-Glucosamine 6-phosphate [cytosol] + Pyruvate [cytosol]
   Genes: k141_20_54

49. D-glucuronate transport via proton symport, reversible (GLCURt2r)
   D-Glucuronate [extracellular space] + H+ [extracellular space] => D-Glucuronate [cytosol] + H+ [cytosol]
   Genes: k141_20_117

50. D-glucose transport via ABC system (GLCabc), EC 3.6.3.17
   ATP [cytosol] + D-Glucose [extracellular space] + H2O [cytosol] => ADP [cytosol] + D-Glucose [cytosol] + H+ [cytosol] + Phosphate [cytosol]
   Genes: k141_45_266 or (k141_45_265 and k141_45_266)

51. D-glucose transport via PEP:Pyr PTS (GLCpts)
   D-Glucose [extracellular space] + Phosphoenolpyruvate [cytosol] => D-Glucose 6-phosphate [cytosol] + Pyruvate [cytosol]
   Genes: k141_20_54

52. L-glutamine transport via ABC system (GLNabc), EC 3.6.3.21
   ATP [cytosol] + L-Glutamine [extracellular space] + H2O [cytosol] => ADP [cytosol] + L-Glutamine [cytosol] + H+ [cytosol] + Phosphate [cytosol]
   Genes: k141_14_26 or k141_14_27 or k141_29_40 or k141_34_209 or k141_34_27 or (k141_14_24 and k141_14_27) or (k141_14_26 and k141_14_27 and k141_34_208) or (k141_14_24 and k141_14_26 and k141_14_27 and k141_46_19)

53. L-glutamate transport via ABC system (GLUabc), EC 3.6.3.21
   ATP [cytosol] + L-Glutamate [extracellular space] + H2O [cytosol] => ADP [cytosol] + L-Glutamate [cytosol] + H+ [cytosol] + Phosphate [cytosol]
   Genes: k141_14_26 or k141_14_27 or k141_34_209 or k141_34_27 or (k141_14_26 and k141_14_27)

54. L glutamate transport via proton symport  reversible (GLUt2r)
   L-Glutamate [extracellular space] + H+ [extracellular space] => L-Glutamate [cytosol] + H+ [cytosol]
   Genes: k141_34_173 or k141_34_264

55. Na+/glutamate symport (GLUt4)
   L-Glutamate [extracellular space] + Sodium [extracellular space] => L-Glutamate [cytosol] + Sodium [cytosol]
   Genes: k141_34_173 or k141_34_264

56. Glycine betaine transport via ABC system (GLYBabc)
   ATP [cytosol] + Glycine betaine [extracellular space] + H2O [cytosol] => ADP [cytosol] + Glycine betaine [cytosol] + H+ [cytosol] + Phosphate [cytosol]
   Genes: k141_20_100 or (k141_20_100 and k141_20_101) or (k141_34_254 and k141_34_255)

57. Sn-Glycerol 3-phosphate transport via ABC system (GLYC3Pabc), EC 3.6.3.20
   ATP [cytosol] + Glycerol 3-phosphate [extracellular space] + H2O [cytosol] => ADP [cytosol] + Glycerol 3-phosphate [cytosol] + H+ [cytosol] + Phosphate [cytosol]
   Genes: k141_45_264 and k141_45_265 and k141_45_266

58. Gly-Cys ABC transporters (GLYCYSabc)
   ATP [cytosol] + Gly-Cys [extracellular space] + H2O [cytosol] => ADP [cytosol] + Gly-Cys [cytosol] + Phosphate [cytosol]

59. Dipeptide transport via ABC system gly-gln (GLYGLNtr)
   ATP [cytosol] + Gly-Gln [extracellular space] + H2O [cytosol] => ADP [cytosol] + Gly-Gln [cytosol] + H+ [cytosol] + Phosphate [cytosol]

60. Tripeptide transport (GLYGLYGLNtr)
   ATP [cytosol] + Glycine-glycine-glutamine tripeptide [extracellular space] + H2O [cytosol] => ADP [cytosol] + Glycine-glycine-glutamine tripeptide [cytosol] + H+ [cytosol] + Phosphate [cytosol]

61. Gly-Leu ABC transporters (GLYLEUtr)
   ATP [cytosol] + Gly-Leu [extracellular space] + H2O [cytosol] => ADP [cytosol] + Gly-Leu [cytosol] + Phosphate [cytosol]

62. Dipeptide transport via ABC system gly-met (GLYMETtr)
   ATP [cytosol] + Gly-Met [extracellular space] + H2O [cytosol] => ADP [cytosol] + Gly-Met [cytosol] + H+ [cytosol] + Phosphate [cytosol]

63. Gly-Phe ABC transporters (GLYPHEtr)
   ATP [cytosol] + Gly-Phe [extracellular space] + H2O [cytosol] => ADP [cytosol] + Gly-Phe [cytosol] + Phosphate [cytosol]

64. Gly-Try ABC transporters (GLYTYRabc)
   ATP [cytosol] + Gly-Tyr [extracellular space] + H2O [cytosol] => ADP [cytosol] + Gly-Tyr [cytosol] + Phosphate [cytosol]

65. Glycine transport via ABC system (GLYabcpp)
   ATP [cytosol] + Glycine [periplasm] + H2O [cytosol] => ADP [cytosol] + Glycine [cytosol] + H+ [cytosol] + Phosphate [cytosol]
   Genes: (k141_14_27 and k141_34_209 and k141_46_19) or (k141_3_7 and k141_3_9 and k141_47_138 and k141_47_140)

66. Glutathione transport (GTHRDt2_1)
   ATP [cytosol] + Reduced glutathione [extracellular space] + H2O [cytosol] => ADP [cytosol] + Reduced glutathione [cytosol] + H+ [cytosol] + Phosphate [cytosol]
   Genes: k141_3_32 or (k141_14_26 and k141_14_27) or (k141_14_26 and k141_3_7) or (k141_12_92 and k141_12_94 and k141_12_95) or (k141_12_94 and k141_12_95 and k141_34_124) or (k141_12_92 and k141_12_94 and k141_12_95 and k141_3_33) or (k141_12_94 and k141_12_95 and k141_34_124 and k141_3_33)

67. H2s transport (diffusion) (H2St1)
   Hydrogen sulfide [cytosol] <=> Hydrogen sulfide [extracellular space]
   Genes: none (spontaneous)

68. Bicarbonate transport via ABC (HCO3abc)
   ATP [cytosol] + H2O [cytosol] + Bicarbonate [extracellular space] => ADP [cytosol] + H+ [cytosol] + Bicarbonate [cytosol] + Phosphate [cytosol]
   Genes: k141_29_117

69. Heme transport via ABC system (HEMEti), EC 3.6.3.41
   ATP [cytosol] + H2O [cytosol] + Protoheme [extracellular space] => ADP [cytosol] + H+ [cytosol] + Protoheme [cytosol] + Phosphate [cytosol]
   Genes: k141_20_7 or k141_33_12

70. Hexanesulfonate transport via ABC system (HEXSabc)
   ATP [cytosol] + H2O [cytosol] + Hexanesulfonate [extracellular space] => ADP [cytosol] + H+ [cytosol] + Hexanesulfonate [cytosol] + Phosphate [cytosol]
   Genes: k141_11_36 and k141_29_117

71. L-histidine transport via ABC system (HISabc), EC 3.6.3.21
   ATP [cytosol] + H2O [cytosol] + L-Histidine [extracellular space] => ADP [cytosol] + H+ [cytosol] + L-Histidine [cytosol] + Phosphate [cytosol]
   Genes: k141_14_25 or k141_14_26 or k141_14_27 or k141_34_209 or k141_34_210 or k141_34_27

72. Hydroxymethl pyrimidine phosphate ABC transport (HMPPtr)
   4-Amino-5-hydroxymethyl-2-methylpyrimidine [extracellular space] + ATP [cytosol] + H2O [cytosol] => 4-Amino-5-hydroxymethyl-2-methylpyrimidine [cytosol] + ADP [cytosol] + H+ [cytosol] + Phosphate [cytosol]
   Genes: k141_33_47

73. Na+/succinate symporter (HMR_9610)
   Sodium [extracellular space] + Succinate [extracellular space] => Sodium [cytosol] + Succinate [cytosol]
   Genes: k141_29_5

74. L-isoleucine transport via ABC system (ILEabc)
   ATP [cytosol] + H2O [cytosol] + L-Isoleucine [extracellular space] => ADP [cytosol] + H+ [cytosol] + L-Isoleucine [cytosol] + Phosphate [cytosol]
   Genes: k141_14_26 or k141_14_27 or k141_34_209 or k141_34_27 or (k141_3_10 and k141_3_11 and k141_3_7 and k141_3_9 and k141_47_138)

75. L isoleucine reversible transport via proton symport (ILEt2r)
   H+ [extracellular space] + L-Isoleucine [extracellular space] => H+ [cytosol] + L-Isoleucine [cytosol]
   Genes: k141_40_9 or k141_45_107

76. Myo-Inositol transport (transport mechanism unknown - evidence from biolog data) (INOST_Et)
   Myo-Inositol [extracellular space] <=> Myo-Inositol [cytosol]

77. Inositol transport in via ABC transport (INSTabc)
   ATP [cytosol] + H2O [cytosol] + Myo-Inositol [extracellular space] => ADP [cytosol] + H+ [cytosol] + Myo-Inositol [cytosol] + Phosphate [cytosol]
   Genes: k141_14_16

78. Lactose transport via ABC system (import) (LCTSabc)
   ATP [cytosol] + H2O [cytosol] + Lactose [extracellular space] => ADP [cytosol] + H+ [cytosol] + Lactose [cytosol] + Phosphate [cytosol]
   Genes: k141_34_122

79. L-leucine transport via ABC system (LEUabc)
   ATP [cytosol] + H2O [cytosol] + L-Leucine [extracellular space] => ADP [cytosol] + H+ [cytosol] + L-Leucine [cytosol] + Phosphate [cytosol]
   Genes: k141_14_26 or k141_14_27 or k141_34_209 or k141_34_27 or (k141_3_10 and k141_3_11 and k141_3_7 and k141_3_9 and k141_47_138)

80. L-leucine transport in via sodium symport (LEUt4rpp)
   L-Leucine [periplasm] + Sodium [periplasm] <=> L-Leucine [cytosol] + Sodium [cytosol]
   Genes: k141_45_107

81. L leucine reversible transport via proton symport (LEUt2r)
   H+ [extracellular space] + L-Leucine [extracellular space] => H+ [cytosol] + L-Leucine [cytosol]
   Genes: k141_40_9 or k141_45_107

82. Tripeptide transport (LYSGLUGLYtr)
   ATP [cytosol] + H2O [cytosol] + Lysine-glutamine-glycine tripeptide [extracellular space] => ADP [cytosol] + H+ [cytosol] + Lysine-glutamine-glycine tripeptide [cytosol] + Phosphate [cytosol]

83. MALTHPabc
   ATP [cytosol] + H2O [cytosol] + Maltoheptaose [extracellular space] => ADP [cytosol] + H+ [cytosol] + Maltoheptaose [cytosol] + Phosphate [cytosol]
   Genes: k141_45_266

84. Maltohexaose transport via ABC system (MALTHXabc)
   ATP [cytosol] + H2O [cytosol] + Maltohexaose [extracellular space] => ADP [cytosol] + H+ [cytosol] + Maltohexaose [cytosol] + Phosphate [cytosol]
   Genes: k141_45_266

85. Maltose transport via ABC system (MALTabc), EC 3.6.3.19
   ATP [cytosol] + H2O [cytosol] + Maltose [extracellular space] => ADP [cytosol] + H+ [cytosol] + Maltose [cytosol] + Phosphate [cytosol]
   Genes: k141_45_266 or (k141_45_265 and k141_45_266)

86. Maltose transport via PEP:Pyr PTS (MALTpts)
   Maltose [extracellular space] + Phosphoenolpyruvate [cytosol] => Maltose 6'-phosphate [cytosol] + Pyruvate [cytosol]
   Genes: k141_20_54

87. L malate reversible transport via proton symport (MALt2r)
   H+ [extracellular space] + L-Malate [extracellular space] => H+ [cytosol] + L-Malate [cytosol]
   Genes: k141_34_173

88. Namalate symporter (MALt4)
   L-Malate [extracellular space] + Sodium [extracellular space] => L-Malate [cytosol] + Sodium [cytosol]
   Genes: k141_29_5

89. MAN1P transport inout via proton symport (MAN1Pt6)
   H+ [extracellular space] + D-Mannose 1-phosphate [extracellular space] <=> H+ [cytosol] + D-Mannose 1-phosphate [cytosol]

90. D-mannose transport via PEP:Pyr PTS (MANpts)
   D-Mannose [extracellular space] + Phosphoenolpyruvate [cytosol] => D-Mannose 6-phosphate [cytosol] + Pyruvate [cytosol]
   Genes: k141_20_54

91. D-methionine transport via ABC system (METDabc)
   ATP [cytosol] + H2O [cytosol] + D-Methionine [extracellular space] => ADP [cytosol] + H+ [cytosol] + D-Methionine [cytosol] + Phosphate [cytosol]
   Genes: (k141_17_59 and k141_17_60) or (k141_17_60 and k141_41_2) or (k141_14_25 and k141_14_26 and k141_14_27) or (k141_17_58 and k141_17_59 and k141_17_60) or (k141_17_59 and k141_17_60 and k141_41_2)

92. L-Methionine S-oxide transport via ABC system (METSOX1abc)
   ATP [cytosol] + H2O [cytosol] + L-Methionine Sulfoxide [extracellular space] => ADP [cytosol] + H+ [cytosol] + L-Methionine Sulfoxide [cytosol] + Phosphate [cytosol]
   Genes: k141_41_2

93. L-Methionine R-oxide transport via ABC system (METSOX2abc)
   ATP [cytosol] + H2O [cytosol] + L-methionine-R-sulfoxide [extracellular space] => ADP [cytosol] + H+ [cytosol] + L-methionine-R-sulfoxide [cytosol] + Phosphate [cytosol]
   Genes: k141_41_2

94. L-methionine transport via ABC system (METabc)
   ATP [cytosol] + H2O [cytosol] + L-Methionine [extracellular space] => ADP [cytosol] + H+ [cytosol] + L-Methionine [cytosol] + Phosphate [cytosol]
   Genes: k141_14_26 or k141_14_27 or k141_17_60 or k141_34_209 or k141_34_27 or (k141_17_59 and k141_17_60) or (k141_17_59 and k141_41_2) or (k141_17_60 and k141_41_2) or (k141_14_25 and k141_14_26 and k141_14_27) or (k141_17_58 and k141_17_59 and k141_17_60) or (k141_17_59 and k141_17_60 and k141_41_2)

95. Na+/fumarate symporter (MFUMt8)
   Fumarate [extracellular space] + Sodium [extracellular space] => Fumarate [cytosol] + Sodium [cytosol]
   Genes: k141_29_5

96. Mannitol transport via PEP:Pyr PTS (MNLpts)
   D-Mannitol [extracellular space] + Phosphoenolpyruvate [cytosol] => D-Mannitol 1-phosphate [cytosol] + Pyruvate [cytosol]
   Genes: k141_20_54

97. Methanesulfonate transport via ABC system (MSO3abc)
   ATP [cytosol] + H2O [cytosol] + Methanesulfonate [extracellular space] => ADP [cytosol] + H+ [cytosol] + Methanesulfonate [cytosol] + Phosphate [cytosol]
   Genes: k141_11_36 and k141_29_117

98. NADH: quinone oxidoreductas, NQR-type (NADHNQR)
   4 H+ [cytosol] + Sodium [cytosol] + NADH [cytosol] + Ubiquinone-8 [cytosol] => 3 H+ [periplasm] + Sodium [periplasm] + NAD+ [cytosol] + Ubiquinol-8 [cytosol]
   Genes: k141_34_97 and k141_34_98

99. Potassium/sodium symport system (periplasm) (NAKt2pp)
   Potassium [periplasm] + Sodium [periplasm] => Potassium [cytosol] + Sodium [cytosol]
   Genes: k141_45_91

100. Potassium transport via uniport (facilitated diffusion) (Kt1)
   Potassium [extracellular space] <=> Potassium [cytosol]
   Genes: k141_33_2 or k141_33_4 or k141_45_92

101. NAKtr
   Potassium [cytosol] + Sodium [extracellular space] => Potassium [extracellular space] + Sodium [cytosol]
   Genes: k141_20_76

102. Cadminum transport out via antiport (CD2t4)
   Cadmium [cytosol] + H+ [extracellular space] + Potassium [extracellular space] => Cadmium [extracellular space] + H+ [cytosol] + Potassium [cytosol]
   Genes: k141_12_89

103. Potassium ABC transporter (Kabc), EC 3.6.3.10, 3.6.3.12
   ATP [cytosol] + H2O [cytosol] + Potassium [extracellular space] => ADP [cytosol] + H+ [cytosol] + Potassium [cytosol] + Phosphate [cytosol]
   Genes: k141_23_6 or k141_23_7 or k141_23_8 or (k141_23_6 and k141_23_7 and k141_23_8)

104. Zinc transport out via antiport (ZN2t4)
   H+ [extracellular space] + Potassium [extracellular space] + Zinc [cytosol] => H+ [cytosol] + Potassium [cytosol] + Zinc [extracellular space]
   Genes: k141_12_89

105. Zinc transport via ABC system (ZNabc), EC 3.6.3.5
   ATP [cytosol] + H2O [cytosol] + Zinc [extracellular space] => ADP [cytosol] + H+ [cytosol] + Phosphate [cytosol] + Zinc [cytosol]
   Genes: k141_12_98 or k141_47_30 or (k141_47_29 and k141_47_30) or (k141_47_29 and k141_47_31) or (k141_12_95 and k141_34_125 and k141_3_32) or (k141_47_29 and k141_47_30 and k141_47_31)

106. Sodium proton antiporter (H:NA is 2) (NAt3_2)
   2 H+ [extracellular space] + Sodium [cytosol] => 2 H+ [cytosol] + Sodium [extracellular space]
   Genes: (k141_17_41 and k141_45_97) or (k141_17_35 and k141_17_41 and k141_45_97)

107. Ammonia ireversible transport (periplasm) (NH4tpp_1)
   H+ [periplasm] + Ammonium [periplasm] => H+ [cytosol] + Ammonium [cytosol]
   Genes: k141_47_21

108. Phenylethylalcohol transport (PEAt)
   Phenylethyl alcohol [cytosol] <=> Phenylethyl alcohol [extracellular space]

109. PIMEtr
   Pimelate [extracellular space] => Pimelate [cytosol]

110. Phosphate transport via ABC system (PIabc), EC 3.6.3.27
   ATP [cytosol] + H2O [cytosol] + Phosphate [extracellular space] => ADP [cytosol] + H+ [cytosol] + 2 Phosphate [cytosol]
   Genes: k141_45_72 or k141_45_73 or k141_45_74 or k141_45_75 or (k141_45_74 and k141_45_75) or (k141_45_73 and k141_45_74 and k141_45_75) or (k141_45_72 and k141_45_73 and k141_45_74 and k141_45_75)

111. Phosphate transport in/out via three Na+ symporter (PIt7)
   3 Sodium [extracellular space] + Phosphate [extracellular space] => 3 Sodium [cytosol] + Phosphate [cytosol]
   Genes: k141_12_78

112. Inorganic diphosphatase (sodium translocation) (PPANA)
   H2O [cytosol] + Sodium [cytosol] + Diphosphate [cytosol] => H+ [cytosol] + Sodium [extracellular space] + 2 Phosphate [cytosol]
   Genes: k141_20_108

113. Propanoyl phosphate transport (transport mechanism unknown - evidence from biolog data) (PPAP_Et)
   Propanoyl phosphate [extracellular space] <=> Propanoyl phosphate [cytosol]

114. Diphosphate transport in via ABC system (PPIabc)
   ATP [cytosol] + H2O [cytosol] + Diphosphate [extracellular space] => ADP [cytosol] + H+ [cytosol] + Phosphate [cytosol] + Diphosphate [cytosol]
   Genes: k141_45_72 and k141_45_73 and k141_45_74 and k141_45_75

115. Tripeptide Opp3 transport (PROHISGLUtr)
   ATP [cytosol] + H2O [cytosol] + Proline-histidine-glutamine tripeptide [extracellular space] => ADP [cytosol] + H+ [cytosol] + Phosphate [cytosol] + Proline-histidine-glutamine tripeptide [cytosol]
   Genes: k141_12_94 and k141_12_95 and k141_12_96

116. L-proline transport via ABC system (PROabc)
   ATP [cytosol] + H2O [cytosol] + L-Proline [extracellular space] => ADP [cytosol] + H+ [cytosol] + Phosphate [cytosol] + L-Proline [cytosol]
   Genes: k141_14_26 or k141_14_27 or k141_34_209 or k141_34_27 or (k141_20_100 and k141_20_101) or (k141_20_101 and k141_21_40) or (k141_34_254 and k141_34_255)

117. Putrescine transport via ABC system (PTRCabc), EC 3.6.3.31
   ATP [cytosol] + H2O [cytosol] + Putrescine [extracellular space] => ADP [cytosol] + H+ [cytosol] + Phosphate [cytosol] + Putrescine [cytosol]
   Genes: k141_29_111 or k141_47_79 or (k141_14_16 and k141_29_109 and k141_29_110) or (k141_14_16 and k141_29_107 and k141_29_109 and k141_29_110) or (k141_29_108 and k141_29_109 and k141_29_110 and k141_29_111) or (k141_29_108 and k141_29_109 and k141_29_110 and k141_33_47)

118. Riboflavin transport in via proton symport (RIBFLVt2)
   H+ [extracellular space] + Riboflavin C17H20N4O6 [extracellular space] => H+ [cytosol] + Riboflavin C17H20N4O6 [cytosol]
   Genes: k141_45_33 and k141_45_34 and k141_45_35

119. L-Rhamnose transport (transport mechanism unknown - evidence from biolog data) (RMN_Et)
   L-Rhamnose [extracellular space] <=> L-Rhamnose [cytosol]

120. L-rhamnose transport (ATP-dependent) (RMNabc)
   ATP [cytosol] + H2O [cytosol] + L-Rhamnose [extracellular space] => ADP [cytosol] + H+ [cytosol] + Phosphate [cytosol] + L-Rhamnose [cytosol]
   Genes: k141_12_96

121. Tripeptide transport (SERGLUGLNtr)
   ATP [cytosol] + H2O [cytosol] + Serine-glutamine-glycine tripeptide [extracellular space] => ADP [cytosol] + H+ [cytosol] + Phosphate [cytosol] + Serine-glutamine-glycine tripeptide [cytosol]
   Genes: k141_12_94 and k141_12_95 and k141_12_96

122. L-serine transport via ABC system (periplasm) (SERabcpp)
   ATP [cytosol] + H2O [cytosol] + L-Serine [periplasm] => ADP [cytosol] + H+ [cytosol] + Phosphate [cytosol] + L-Serine [cytosol]
   Genes: k141_3_7 and k141_3_9 and k141_47_138 and k141_47_140

123. Siderophore Mediated Iron Acquisition: Staphyloferrin B transport via ABC (SMIA2abc)
   ATP [cytosol] + H2O [cytosol] + Iron bound extracellular staphyloferrin A [extracellular space] => ADP [cytosol] + Fe2+ [cytosol] + H+ [cytosol] + Phosphate [cytosol] + Staphyloferrin A [cytosol]
   Genes: k141_33_12 and k141_33_13

124. Siderophore Mediated Iron Acquisition: Staphyloferrin A export (SMIA1Eabc)
   ATP [cytosol] + H2O [cytosol] + Staphyloferrin A [cytosol] => ADP [cytosol] + H+ [cytosol] + Phosphate [cytosol] + Staphyloferrin A [extracellular space]
   Genes: k141_33_13

125. Spermidine transport via ABC system (SPMDabc), EC 3.6.3.31
   ATP [cytosol] + H2O [cytosol] + Spermidine [extracellular space] => ADP [cytosol] + H+ [cytosol] + Phosphate [cytosol] + Spermidine [cytosol]
   Genes: k141_29_109 or k141_29_111 or (k141_14_16 and k141_29_109 and k141_29_110) or (k141_14_16 and k141_29_107 and k141_29_109 and k141_29_110) or (k141_29_108 and k141_29_109 and k141_29_110 and k141_29_111) or (k141_29_108 and k141_29_109 and k141_29_110 and k141_33_47)

126. Sucrose transport via PEP:Pyr PTS (SUCpts)
   Phosphoenolpyruvate [cytosol] + Sucrose [extracellular space] => Pyruvate [cytosol] + Sucrose 6-phosphate [cytosol]
   Genes: k141_20_54

127. Sulfate transport via ABC system (SULabc), EC 3.6.3.25
   ATP [cytosol] + H2O [cytosol] + Sulfate [extracellular space] => ADP [cytosol] + H+ [cytosol] + Phosphate [cytosol] + Sulfate [cytosol]
   Genes: k141_12_44 or k141_14_17 or k141_47_57 or k141_47_79 or (k141_14_17 and k141_47_57)

128. Sulfur diffusion (St)
   Sulfur [extracellular space] <=> Sulfur [cytosol]
   Genes: none (spontaneous)

129. Taurine transport via ABC system (TAURabc), EC 3.6.3.36
   ATP [cytosol] + H2O [cytosol] + Taurine [extracellular space] => ADP [cytosol] + H+ [cytosol] + Phosphate [cytosol] + Taurine [cytosol]
   Genes: k141_11_36 or k141_29_117 or (k141_11_36 and k141_11_37) or (k141_11_36 and k141_29_117)

130. Thiamine transport via ABC system (THMabc)
   ATP [cytosol] + H2O [cytosol] + Thiamin [extracellular space] => ADP [cytosol] + H+ [cytosol] + Phosphate [cytosol] + Thiamin [cytosol]
   Genes: k141_33_47

131. L threonine reversible transport via proton symport (THRt2r)
   H+ [extracellular space] + L-Threonine [extracellular space] => H+ [cytosol] + L-Threonine [cytosol]
   Genes: k141_34_299

132. Alpha,alpha'-Trehalose 6-phosphate transport (transport mechanism unknown - evidence from biolog data) (TRE6P_Et)
   Alpha,alpha'-Trehalose 6-phosphate [extracellular space] <=> Alpha,alpha'-Trehalose 6-phosphate [cytosol]

133. Trehalose  transport via ABC system (TREabc)
   ATP [cytosol] + H2O [cytosol] + Trehalose [extracellular space] => ADP [cytosol] + H+ [cytosol] + Phosphate [cytosol] + Trehalose [cytosol]
   Genes: k141_45_266

134. Trehalose transport via PEP:Pyr PTS (TREpts), EC 2.7.1.69
   Phosphoenolpyruvate [cytosol] + Trehalose [extracellular space] => Pyruvate [cytosol] + Alpha,alpha'-Trehalose 6-phosphate [cytosol]
   Genes: k141_20_54

135. Thiosulfate transport via ABC system (TSULabc), EC 3.6.3.25
   ATP [cytosol] + H2O [cytosol] + Thiosulfate [extracellular space] => ADP [cytosol] + H+ [cytosol] + Phosphate [cytosol] + Thiosulfate [cytosol]
   Genes: k141_12_44 or k141_14_17 or k141_47_57 or (k141_14_17 and k141_47_57)

136. Uracil transport in via proton symport (URAt2)
   H+ [extracellular space] + Uracil [extracellular space] => H+ [cytosol] + Uracil [cytosol]
   Genes: k141_8_31

137. L-valine transport via ABC system (VALabc)
   ATP [cytosol] + H2O [cytosol] + L-Valine [extracellular space] => ADP [cytosol] + H+ [cytosol] + Phosphate [cytosol] + L-Valine [cytosol]
   Genes: k141_14_26 or k141_14_27 or k141_34_209 or k141_34_27 or (k141_3_10 and k141_3_11 and k141_3_7 and k141_3_9 and k141_47_138)

138. L valine reversible transport via proton symport (VALt2r)
   H+ [extracellular space] + L-Valine [extracellular space] => H+ [cytosol] + L-Valine [cytosol]
   Genes: k141_40_9 or k141_45_107

139. Xanthine transport in via proton symport (XANt2)
   H+ [extracellular space] + Xanthine [extracellular space] => H+ [cytosol] + Xanthine [cytosol]
   Genes: k141_8_31

140. D-xylose transport via ABC system (XYLabc)
   ATP [cytosol] + H2O [cytosol] + D-Xylose [extracellular space] => ADP [cytosol] + H+ [cytosol] + Phosphate [cytosol] + D-Xylose [cytosol]
   Genes: k141_34_122 or (k141_12_96 and k141_34_125) or (k141_45_153 and k141_45_154)

141. D-xylose transport in via proton symport (XYLt2)
   H+ [extracellular space] + D-Xylose [extracellular space] => H+ [cytosol] + D-Xylose [cytosol]
   Genes: k141_17_55

142. Facilitated diffusion (r0963)
   Folate [extracellular space] => Folate [cytosol]
   Genes: k141_45_33 and k141_45_34 and k141_45_35

143. Acetoin transport via ABC system (ACTNabc)
   R Acetoin [extracellular space] + ATP [cytosol] + H2O [cytosol] => R Acetoin [cytosol] + ADP [cytosol] + H+ [cytosol] + Phosphate [cytosol]
   Genes: k141_29_40 or (k141_29_40 and k141_29_41)

144. Acetoin efflux  via ABC system (ACTNabc1)
   R Acetoin [cytosol] + ATP [cytosol] + H2O [cytosol] => R Acetoin [extracellular space] + ADP [cytosol] + H+ [cytosol] + Phosphate [cytosol]
   Genes: k141_29_40 and k141_29_41

145. Choline transport via ABC system (CHLabc)
   ATP [cytosol] + Choline [extracellular space] + H2O [cytosol] => ADP [cytosol] + Choline [cytosol] + H+ [cytosol] + Phosphate [cytosol]
   Genes: k141_20_100 and k141_20_101

146. T00114b (CHLabc_rev)
   ATP [cytosol] + Choline [cytosol] + H2O [cytosol] => ADP [cytosol] + Choline [extracellular space] + H+ [cytosol] + Phosphate [cytosol]
   Genes: k141_20_100 and k141_20_101

147. Cobalt (Co+2) transport via diffusion (extracellular to cytoplasm) (COBALTt5)
   Co2+ [cytosol] <=> Co2+ [extracellular space]
   Genes: k141_12_89 or k141_34_166 or k141_34_233

148. Cobalt transport via ABC system (COabc)
   ATP [cytosol] + Co2+ [extracellular space] + H2O [cytosol] => ADP [cytosol] + Co2+ [cytosol] + H+ [cytosol] + Phosphate [cytosol]
   Genes: k141_33_47 or k141_45_33 or (k141_12_95 and k141_34_125 and k141_3_32) or (k141_45_33 and k141_45_34 and k141_45_35)

149. Copper transport via ABC system (Cuabc), EC 3.6.3.4
   ATP [cytosol] + Copper [extracellular space] + H2O [cytosol] => ADP [cytosol] + Copper [cytosol] + H+ [cytosol] + Phosphate [cytosol]
   Genes: k141_45_43

150. Copper export via ATPase (Cut1), EC 3.6.3.4
   ATP [cytosol] + Copper [cytosol] + H2O [cytosol] => ADP [cytosol] + Copper [extracellular space] + H+ [cytosol] + Phosphate [cytosol]
   Genes: k141_45_43

151. Magnesium transport via ABC system (MG2abc), EC 3.6.3.2
   ATP [cytosol] + H2O [cytosol] + Magnesium [extracellular space] => ADP [cytosol] + H+ [cytosol] + Magnesium [cytosol] + Phosphate [cytosol]
   Genes: k141_34_233 or k141_34_246

152. Magnesium transport in/out via permease (no H+) (MGt5)
   Magnesium [cytosol] <=> Magnesium [extracellular space]
   Genes: k141_12_89 or k141_34_166 or k141_34_233 or k141_45_401 or k141_47_136

153. Manganese transport via ABC system (MNabc), EC 3.6.3.35
   ATP [cytosol] + H2O [cytosol] + Manganese [extracellular space] => ADP [cytosol] + H+ [cytosol] + Manganese [cytosol] + Phosphate [cytosol]
   Genes: k141_14_69 or (k141_33_45 and k141_47_29) or (k141_47_29 and k141_47_30) or (k141_47_29 and k141_47_31) or (k141_47_30 and k141_47_31)

154. Mn2t
   2 H+ [extracellular space] + Manganese [cytosol] => 2 H+ [cytosol] + Manganese [extracellular space]
   Genes: k141_17_90

155. Manganese transport in via proton symport (MNt2)
   H+ [extracellular space] + Manganese [extracellular space] => H+ [cytosol] + Manganese [cytosol]
   Genes: k141_17_90

156. Molybdate transport via ABC system (MOBDabc), EC 3.6.3.29
   ATP [cytosol] + H2O [cytosol] + Molybdate [extracellular space] => ADP [cytosol] + H+ [cytosol] + Molybdate [cytosol] + Phosphate [cytosol]
   Genes: k141_14_17 or k141_29_122 or k141_47_57 or k141_47_80 or (k141_14_17 and k141_47_57)

157. T06232b (MOBDabc_rev), EC 3.6.3.29
   ATP [cytosol] + H2O [cytosol] + Molybdate [cytosol] => ADP [cytosol] + H+ [cytosol] + Molybdate [extracellular space] + Phosphate [cytosol]
   Genes: k141_14_17

158. Nickel transport via ABC system (NIabc), EC 3.6.3.24
   ATP [cytosol] + H2O [cytosol] + Nickel [extracellular space] => ADP [cytosol] + H+ [cytosol] + Nickel [cytosol] + Phosphate [cytosol]
   Genes: k141_17_60 or (k141_12_94 and k141_3_32 and k141_3_33) or (k141_12_95 and k141_34_125 and k141_3_32) or (k141_12_92 and k141_12_93 and k141_12_95 and k141_3_34)

159. Nickel transport in/out via permease(noH+) (NIt5)
   Nickel [cytosol] <=> Nickel [extracellular space]

160. D-ribose transport via ABC system (RIBabc), EC 3.6.3.17
   ATP [cytosol] + H2O [cytosol] + D-Ribose [extracellular space] => ADP [cytosol] + H+ [cytosol] + Phosphate [cytosol] + D-Ribose [cytosol]
   Genes: k141_45_266 or (k141_45_153 and k141_45_154) or (k141_45_265 and k141_45_266) or (k141_45_152 and k141_45_153 and k141_45_154) or (k141_45_153 and k141_45_154 and k141_45_155) or (k141_45_152 and k141_45_153 and k141_45_154 and k141_45_155)

161. D ribose transport out via ABC system (RIBabc1)
   ATP [cytosol] + H2O [cytosol] + D-Ribose [cytosol] => ADP [cytosol] + H+ [cytosol] + Phosphate [cytosol] + D-Ribose [extracellular space]
   Genes: k141_45_152 and k141_45_153 and k141_45_154 and k141_45_155

Genes: k141_20_54, k141_29_40, k141_29_41, k141_14_26, k141_14_27, k141_34_209, k141_34_27, k141_3_10, k141_3_11, k141_3_7, k141_3_9, k141_47_138, k141_17_55, k141_34_307, k141_34_173, k141_34_264, k141_45_33, k141_45_34, k141_45_35, k141_28_7, k141_12_98, k141_45_43, k141_12_89, k141_34_122, k141_3_32, k141_20_100, k141_20_101, k141_34_166, k141_34_233, k141_33_47, k141_12_95, k141_34_125, k141_14_24, k141_47_41, k141_41_17, k141_47_35, k141_12_93, k141_12_100, k141_33_13, k141_8_22, k141_12_99, k141_17_98, k141_20_7, k141_33_12, k141_14_16, k141_20_11, k141_20_6, k141_33_18, k141_33_45, k141_33_11, k141_33_35, k141_33_44, k141_45_152, k141_20_117, k141_45_266, k141_45_265, k141_34_208, k141_46_19, k141_34_254, k141_34_255, k141_45_264, k141_47_140, k141_12_92, k141_12_94, k141_34_124, k141_3_33, k141_29_117, k141_11_36, k141_14_25, k141_34_210, k141_29_5, k141_40_9, k141_45_107, k141_23_6, k141_23_7, k141_23_8, k141_33_2, k141_33_4, k141_45_92, k141_17_59, k141_17_60, k141_41_2, k141_17_58, k141_34_246, k141_45_401, k141_47_136, k141_14_69, k141_47_29, k141_47_30, k141_47_31, k141_17_90, k141_14_17, k141_29_122, k141_47_57, k141_47_80, k141_34_97, k141_34_98, k141_45_91, k141_20_76, k141_17_41, k141_45_97, k141_17_35, k141_47_21, k141_3_34, k141_45_72, k141_45_73, k141_45_74, k141_45_75, k141_12_78, k141_20_108, k141_12_96, k141_21_40, k141_29_111, k141_47_79, k141_29_109, k141_29_110, k141_29_107, k141_29_108, k141_45_153, k141_45_154, k141_45_155, k141_12_44, k141_11_37, k141_34_299, k141_8_31